One subsystem of AGORA2 Escherichia coli KTE104, a genome-scale metabolic model of Escherichia coli KTE104, version 2.01: 16 reactions and 18 genes.

- ATP + 5-Phospho-alpha-D-ribose 1-diphosphate → Diphosphate + 1-(5-Phosphoribosyl)-ATP in the cytosol. ATP phosphoribosyltransferase (EC 2.4.2.17), encoded by 1169372.3.2154_1.peg.
- H2O + 1-(5-Phosphoribosyl)-ATP → H+ + Diphosphate + 1-(5-Phosphoribosyl)-AMP in the cytosol. phosphoribosyl-ATP pyrophosphatase (EC 3.6.1.31), encoded by 1169372.3.2161_5_4.peg.
- H2O + 1-(5-Phosphoribosyl)-AMP → 1-(5-Phosphoribosyl)-5-[(5-phosphoribosylamino)methylideneamino]imidazole-4-carboxamide in the cytosol. phosphoribosyl-AMP cyclohydrolase (EC 3.5.4.19), encoded by 1169372.3.2161_5_4.peg.
- 1-(5-Phosphoribosyl)-5-[(5-phosphoribosylamino)methylideneamino]imidazole-4-carboxamide ⇌ 5-[(5-phospho-1-deoxyribulos-1-ylamino)methylideneamino]-1-(5-phosphoribosyl)imidazole-4-carboxamide in the cytosol. 1-(5-phosphoribosyl)-5-[(5-phosphoribosylamino)methylideneamino)imidazole-4-carboxamide isomerase (EC 5.3.1.16), encoded by 1169372.3.2159_6.peg.
- L-glutamine + 5-[(5-phospho-1-deoxyribulos-1-ylamino)methylideneamino]-1-(5-phosphoribosyl)imidazole-4-carboxamide → 5-Amino-1-(5-Phospho-D-ribosyl)imidazole-4-carboxamide + D-erythro-1-(Imidazol-4-yl)glycerol 3-phosphate + L-glutamate + H+ in the cytosol. Imidazole-glycerol-3-phosphate synthase (EC 2.4.2.-), encoded by 1169372.3.2158_7.peg.
- D-erythro-1-(Imidazol-4-yl)glycerol 3-phosphate → H2O + 3-(Imidazol-4-yl)-2-oxopropyl phosphate in the cytosol. imidazoleglycerol-phosphate dehydratase (EC 4.2.1.19), encoded by 1169372.3.2157_11_8.peg.
- 2-Oxoglutarate + L-Histidinol phosphate ⇌ L-glutamate + 3-(Imidazol-4-yl)-2-oxopropyl phosphate in the cytosol. Histidinol-phosphate aminotransferase (EC 2.6.1.9), encoded by 1169372.3.2156_9.peg.
- N-Formimidoyl-L-glutamate + H2O + H+ → Formamide + L-glutamate in the cytosol. formimidoylglutamase (EC 3.5.3.8), encoded by WI5_RS03480.
- H2O + L-Histidinol phosphate → L-Histidinol + phosphate in the cytosol. histidinol-phosphatase (EC 3.1.3.15), encoded by 1169372.3.2157_11_8.peg.
- H2O + L-Histidinol + 2 NAD+ → 3 H+ + L-histidine + 2 NADH in the cytosol. histidinol dehydrogenase (EC 1.1.1.23), encoded by 1169372.3.2155_15.peg.
- H+ + L-histidine → CO2 + Histamine in the cytosol. Histidine Decarboxylase (EC 4.1.1.22, 4.1.1.28), encoded by WI5_RS03730 or WP_001005578.1.
- L-Histidinol + NAD+ ⇌ H+ + L-Histidinal + NADH in the cytosol. L-histidinol:NAD+ oxidoreductase, encoded by (WP_001468360.1 or WI5_RS14310) or (WP_001468360.1 or WI5_RS14310).
- H2O + L-Histidinal + NAD+ → 2 H+ + L-histidine + NADH in the cytosol. L-histidinal:NAD+ oxidoreductase, encoded by (WI5_RS14310 or WP_001468360.1) or (WP_001468360.1 or WI5_RS14310).
- H2O + imidazole-4-acetaldehyde + NAD+ → 2 H+ + imidazol-4-ylacetate + NADH in the cytosol. Imidazole Acetaldeyde Dehydrogenase (EC 1.2.1.3), encoded by WP_000183974.1 or WP_001075686.1 or WP_001535340.1 or WP_000153502.1.
- H2O + Indole-3-acetamide → indole-3-acetate + Ammonium in the cytosol. iad[c] amidohydrolase (EC 3.5.1.4), encoded by WI5_RS04765.
- H2O + N-Formyl-L-aspartate ⇌ L-aspartate + Formate in the cytosol. N-Formyl-L-aspartate amidohydrolase, encoded by WI5_RS16115.

Subsystem: Histidine metabolism